One subsystem of C_difficile_630 (cumbof/muODE), a genome-scale metabolic model of an organism or community that the file does not name: 3 reactions and 3 genes.

1. D-Ribulose-5-phosphate 3-epimerase, EC 5.1.3.1
   D-Ribulose5-phosphate ⇌ D-Xylulose5-phosphate  (cytosol)
   Genes: NC_009089_1_2669

2. sedoheptulose-7-phosphate:D-glyceraldehyde-3-phosphate glyceronetransferase, EC 2.2.1.2
   Glyceraldehyde3-phosphate + Sedoheptulose7-phosphate ⇌ D-fructose-6-phosphate + D-Erythrose4-phosphate  (cytosol)
   Genes: NC_009089_1_2189 or NC_009089_1_2417

3. Ribulose Phosphate 3 Epimerase, EC 5.1.3.1
   L-ribulose-5-phosphate ⇌ L-Xylulose 5-phosphate  (cytosol)
   Genes: NC_009089_1_2669

Genes: NC_009089_1_2669, NC_009089_1_2189, NC_009089_1_2417

Subsystem: pentose phosphate pathway (non-oxidative branch)